Miscellaneous in Streptococcus mutans B
Subsystem of AGORA2 Streptococcus mutans B, a genome-scale metabolic model of Streptococcus mutans B, version 2.01. It holds 6 reactions and 10 genes.

1. D-Glyceraldehyde 3-phosphate phosphatase (GLYALDPP)
   L-arginine + Glyceraldehyde 3-phosphate <-> H+ + L-N2-(2-Carboxyethyl)arginine + phosphate  (cytosol)
   Genes: SMU95_RS07115 or WP_002273074.1 or WP_002266964.1 or SMU95_RS07330

2. Carboxylic Acid Dissociation (H2CO3D), EC 4.2.1.1
   CO2 + H2O <-> H+ + Bicarbonate  (cytosol)
   Genes: (SMU95_RS05180 or SMU95_RS05715) or (WP_002278112.1 or WP_002262519.1)

3. alcohol:NAD+ oxidoreductase (OHNADOR)
   2-Hydroxymethylnaphthalene + NAD+ <-> 2-Naphthaldehyde + H+ + NADH  (cytosol)
   Genes: SMU95_RS08960 or SMU95_RS00305

4. alcohol:NAD+ oxidoreductase (OHOR)
   1-Hydroxymethylnaphthalene + NAD+ <-> 1-Naphthaldehyde + H+ + NADH  (cytosol)
   Genes: SMU95_RS00305 or SMU95_RS08960

5. primary_alcohol:NAD+ oxidoreductase (POHNADOR)
   Primary alcohol + NAD+ <-> Aldehyde + H+ + NADH  (cytosol)
   Genes: SMU95_RS00305 or SMU95_RS08960

6. Secondary_alcohol:NAD+ oxidoreductase (SOHOR)
   Secondary alcohol + NAD+ <-> H+ + Ketone + NADH  (cytosol)
   Genes: SMU95_RS08960 or SMU95_RS00305